iCBI665 (TrinhLab/ctherm-gem): Nucleotides
Organism: an organism or community that the file does not name
3 reactions and 4 genes.
The model file names no subsystems; reactions are grouped by the subsystem or pathway that their identifiers have in BiGG, VMH, KEGG or MetaCyc, so a group may be only a fragment of its pathway.

1. ATP sulfate adenylyltransferase (SADT_c0), EC 2.7.7.4
   ATP + Sulfate => PPi + APS  (cytosol_0)
   Genes: CLO1313_RS00635_CDS_1 or CLO1313_RS00630_CDS_1

2. ATP dCMP phosphotransferase (CYTK2n_c0), EC 2.7.4.13, 2.7.4.14, 2.7.4.25
   ATP + H+ + dCMP => ADP + dCDP  (cytosol_0)
   Genes: CLO1313_RS07635_CDS_1

3. ATP dIDP phosphotransferase (NDPK10_c0), EC 2.7.4.6
   ATP + dIDP => ADP + dITP  (cytosol_0)
   Genes: CLO1313_RS07615_CDS_1

Genes: CLO1313_RS00635_CDS_1, CLO1313_RS00630_CDS_1, CLO1313_RS07635_CDS_1, CLO1313_RS07615_CDS_1